bin66.mdl (vicru93/Community-scale-metabolic-modelling-in-AD): Lysine biosynthesis
Organism: an organism or community that the file does not name
14 reactions and 16 genes.
The model file names no subsystems; reactions are grouped by the subsystem or pathway that their identifiers have in BiGG, VMH, KEGG or MetaCyc, so a group may be only a fragment of its pathway.

- Homocitrate <-> H2O + cis-Homoaconitate in the cytosol. 2-Hydroxybutane-1,2,4-tricarboxylate hydro-lyase (EC 4.2.1.114), encoded by A12_bin66_Anotacion_Arquea.CDS.1474 and A12_bin66_Anotacion_Arquea.CDS.1474_mRNA.
- Homoisocitrate <-> H2O + cis-Homoaconitate in the cytosol. Homoisocitrate hydro-lyase (EC 4.2.1.36, 4.2.1.114), encoded by A12_bin66_Anotacion_Arquea.CDS.1474 and A12_bin66_Anotacion_Arquea.CDS.1474_mRNA.
- Pyruvate + L-Aspartate4-semialdehyde -> H2O + H+ + (2S,4S)-4-Hydroxy-2,3,4,5-tetrahydrodipicolinate in the cytosol. L-aspartate-4-semialdehyde hydro-lyase [adding pyruvate and cyclizing; (2S,4S)-4-hydroxy-2,3,4,5-tetrahydrodipicolinate-forming] (EC 4.3.3.7), encoded by A12_bin66_Anotacion_Arquea.CDS.1239 and A12_bin66_Anotacion_Arquea.CDS.1239_mRNA.
- H2O + NADP + tetrahydrodipicolinate <-> NADPH + H+ + (2S,4S)-4-Hydroxy-2,3,4,5-tetrahydrodipicolinate in the cytosol. 2,3,4,5-tetrahydrodipicolinate:NADP+ 4-oxidoreductase, encoded by A12_bin66_Anotacion_Arquea.CDS.424_mRNA and A12_bin66_Anotacion_Arquea.CDS.1240_mRNA and A12_bin66_Anotacion_Arquea.CDS.424 and A12_bin66_Anotacion_Arquea.CDS.1240.
- H2O + NAD + tetrahydrodipicolinate <-> NADH + H+ + (2S,4S)-4-Hydroxy-2,3,4,5-tetrahydrodipicolinate in the cytosol. 2,3,4,5-tetrahydrodipicolinate:NAD+ 4-oxidoreductase (EC 1.17.1.8), encoded by A12_bin66_Anotacion_Arquea.CDS.424_mRNA and A12_bin66_Anotacion_Arquea.CDS.1240_mRNA and A12_bin66_Anotacion_Arquea.CDS.424 and A12_bin66_Anotacion_Arquea.CDS.1240.
- L-2-Amino-6-oxopimelate -> H2O + H+ + tetrahydrodipicolinate in the cytosol. rxn03012 (EC 3.5.99.-), no gene assigned.
- NADP + tetrahydrodipicolinate <-> NADPH + H+ + Dihydrodipicolinate in the cytosol. 2,3,4,5-Tetrahydrodipicolinate:NADP+ oxidoreductase (EC 1.3.1.26), encoded by A12_bin66_Anotacion_Arquea.CDS.424_mRNA and A12_bin66_Anotacion_Arquea.CDS.1240_mRNA and A12_bin66_Anotacion_Arquea.CDS.424 and A12_bin66_Anotacion_Arquea.CDS.1240.
- H2O + Acetyl-CoA + tetrahydrodipicolinate -> CoA + L-2-Acetamido-6-oxopimelate in the cytosol. Acetyl-CoA:L-2,3,4,5-tetrahydrodipicolinate N2-acetyltransferase (EC 2.3.1.89), no gene assigned.
- L-2-Acetamido-6-oxopimelate + L-Glutamate -> 2-Oxoglutarate + N-acetyl-LL-2,6-diaminopimelate in the cytosol. Acetyl-L,L-diaminopimelate aminotransferase (EC 2.6.1.-), no gene assigned.
- 2-Oxoglutarate + LL-2,6-Diaminopimelate -> H2O + L-Glutamate + H+ + tetrahydrodipicolinate in the cytosol. LL-2,6-diaminoheptanedioate:2-oxoglutarate aminotransferase (EC 2.6.1.83), encoded by A12_bin66_Anotacion_Arquea.CDS.1909_mRNA and A12_bin66_Anotacion_Arquea.CDS.1909.
- L-2-Aminoadipate + 2-Oxoglutarate -> L-Glutamate + 2-Oxoadipate in the cytosol. L-2-Aminoadipate:2-oxoglutarate aminotransferase (EC 2.6.1.39), no gene assigned.
- H2O + N-acetyl-LL-2,6-diaminopimelate <-> Acetate + LL-2,6-Diaminopimelate in the cytosol. N6-Acetyl-LL-2,6-diaminoheptanedioate amidohydrolase (EC 3.5.1.47), encoded by A12_bin66_Anotacion_Arquea.CDS.2100 and A12_bin66_Anotacion_Arquea.CDS.2100_mRNA.
- LL-2,6-Diaminopimelate <-> meso-2,6-Diaminopimelate in the cytosol. LL-2,6-Diaminoheptanedioate 2-epimerase (EC 5.1.1.7), encoded by A12_bin66_Anotacion_Arquea.CDS.1575 and A12_bin66_Anotacion_Arquea.CDS.1575_mRNA.
- H+ + meso-2,6-Diaminopimelate -> CO2 + L-Lysine in the cytosol. meso-2,6-diaminoheptanedioate carboxy-lyase (L-lysine-forming) (EC 4.1.1.20), encoded by A12_bin66_Anotacion_Arquea.CDS.1576 and A12_bin66_Anotacion_Arquea.CDS.1576_mRNA.

Genes: A12_bin66_Anotacion_Arquea.CDS.1575, A12_bin66_Anotacion_Arquea.CDS.1575_mRNA, A12_bin66_Anotacion_Arquea.CDS.2100, A12_bin66_Anotacion_Arquea.CDS.2100_mRNA, A12_bin66_Anotacion_Arquea.CDS.1474, A12_bin66_Anotacion_Arquea.CDS.1474_mRNA, A12_bin66_Anotacion_Arquea.CDS.1576, A12_bin66_Anotacion_Arquea.CDS.1576_mRNA, A12_bin66_Anotacion_Arquea.CDS.1909_mRNA, A12_bin66_Anotacion_Arquea.CDS.1909, A12_bin66_Anotacion_Arquea.CDS.424_mRNA, A12_bin66_Anotacion_Arquea.CDS.1240_mRNA, A12_bin66_Anotacion_Arquea.CDS.424, A12_bin66_Anotacion_Arquea.CDS.1240, A12_bin66_Anotacion_Arquea.CDS.1239, A12_bin66_Anotacion_Arquea.CDS.1239_mRNA